One subsystem of Path2Models BMID000000141586, a genome-scale metabolic model of Acetobacter pasteurianus IFO 3283-07: 15 reactions and 15 genes.
The model assigns no subsystems; reactions are grouped by the KEGG pathway of their KEGG reaction, so a group may be only a fragment of its pathway. Arrows are two-way because the pipeline did not curate directions.

1. 3-Hydroxyisopentyl-CoA hydro-lyase, EC 4.2.1.17
   H2O + 3-methylbut-2-enoyl-CoA <-> 3-hydroxyisovaleryl-CoA  (intracellular)
   Genes: APA07_22590

2. (2S,3S)-3-Hydroxy-2-methylbutanoyl-CoA hydro-liase, EC 4.2.1.17
   H2O + 2-methylbut-2-enoyl-CoA <-> (2S,3S)-3-hydroxy-2-methylbutanoyl-CoA(4-)  (intracellular)
   Genes: APA07_22590

3. (S)-3-Hydroxyisobutyryl-CoA hydro-lyase, EC 4.2.1.17
   H2O + methacrylyl-CoA <-> (S)-3-hydroxyisobutyryl-CoA  (intracellular)
   Genes: APA07_22590

4. L-Alanine:3-oxopropanoate aminotransferase, EC 2.6.1.18
   L-alanine zwitterion + (S)-methylmalonate semialdehyde <-> (S)-3-aminoisobutyric acid zwitterion + pyruvate  (intracellular)
   Genes: APA07_21580

5. L-Isoleucine:oxygen oxidoreductase (deaminating), EC 1.4.3.2
   H2O + L-isoleucine zwitterion + dioxygen <-> NH4(+) + hydrogen peroxide + (S)-3-methyl-2-oxovalerate  (intracellular)
   Genes: APA07_19460 or APA07_21420

6. L-Isoleucine:2-oxoglutarate aminotransferase, EC 2.6.1.42, 2.6.1.67
   2-oxoglutarate + L-isoleucine zwitterion <-> (S)-3-methyl-2-oxovalerate + L-glutamate  (intracellular)
   Genes: APA07_19460 or APA07_21420

7. R07603, EC 1.2.4.4
   2 H(+) + (S)-3-methyl-2-oxovalerate + Thiamine diphosphate <-> CO(2) + 2-Methyl-1-hydroxybutyl-TPP  (intracellular)
   Genes: APA07_07680 or APA07_12150

8. R07604, EC 1.2.4.4
   H(+) + [Dihydrolipoyllysine-residue (2-methylpropanoyl)transferase] S-(2-methylbutanoyl)dihydrolipoyllysine + Thiamine diphosphate <-> 2-Methyl-1-hydroxybutyl-TPP + Enzyme N6-(lipoyl)lysine  (intracellular)
   Genes: APA07_07680 or APA07_12150

9. enzyme N6-(dihydrolipoyl)lysine:NAD+ oxidoreductase, EC 1.8.1.4
   H(+) + NADH(2-) + Enzyme N6-(lipoyl)lysine <-> dihydrolipoylprotein + NAD(+)  (intracellular)
   Genes: APA07_07680 or APA07_12150 or APA07_07660 or APA07_07670 or APA07_05940 or APA07_05950 or APA07_05960 or APA07_12160 or APA07_12170 or APA07_12180

10. (S)-2-methylbutanoyl-CoA:enzyme N6-(dihydrolipoyl)lysine S-(2-methylbutanoyl)transferase, EC 2.3.1.168
   dihydrolipoylprotein + 2-methylbutanoyl-CoA <-> CoA + [Dihydrolipoyllysine-residue (2-methylpropanoyl)transferase] S-(2-methylbutanoyl)dihydrolipoyllysine  (intracellular)
   Genes: APA07_07680 or APA07_12150

11. (S)-Methylmalonate semialdehyde:NAD+ oxidoreductase (CoA-propanoylating), EC 1.2.1.27
   CoA + NAD(+) + (S)-methylmalonate semialdehyde <-> NADH(2-) + CO(2) + propionyl-CoA(4-)  (intracellular)
   Genes: APA07_13920

12. L-leucine:NAD+ oxidoreductase (deaminating), EC 1.4.1.9
   H(+) + NADH(2-) + NH4(+) + 4-methyl-2-oxopentanoate <-> L-leucine zwitterion + H2O + NAD(+)  (intracellular)
   Genes: APA07_19460 or APA07_21420

13. L-Leucine:2-oxoglutarate aminotransferase, EC 2.6.1.42, 2.6.1.6, 2.6.1.67
   4-methyl-2-oxopentanoate + L-glutamate <-> L-leucine zwitterion + 2-oxoglutarate  (intracellular)
   Genes: APA07_19460 or APA07_21420

14. L-Valine:2-oxoglutarate aminotransferase, EC 2.6.1.42, 2.6.1.6
   3-methyl-2-oxobutanoate + L-glutamate <-> L-valine zwitterion + 2-oxoglutarate  (intracellular)
   Genes: APA07_19460 or APA07_21420

15. L-Valine:NAD+ oxidoreductase(deaminating), EC 1.4.1.23, 1.4.1.9
   H(+) + NADH(2-) + NH4(+) + 3-methyl-2-oxobutanoate <-> L-valine zwitterion + H2O + NAD(+)  (intracellular)
   Genes: APA07_19460 or APA07_21420

Subsystem: Valine, leucine and isoleucine degradation